A KEGG organism pathway
Organism: Buceros rhinoceros silvestris (rhinoceros hornbill) (Eukaryotes > Animals > Birds > other Telluraves)
The steps and any description are KEGG's general ones. This genome's genes are matched to them by orthology.

Reaction sequence 1 (genes listed for only part of it)
1. UDP-N-acetyl-alpha-D-glucosamine => N-Acetyl-D-mannosamine. UDP-N-acetyl-alpha-D-glucosamine + H2O <=> N-Acetyl-D-mannosamine + UDP (R00414, EC 3.2.1.183). Catalysed by bifunctional UDP-N-acetylglucosamine 2-epimerase / N-acetylmannosamine kinase: 104491253.
2. N-Acetyl-D-mannosamine => N-Acetyl-D-mannosamine 6-phosphate. ATP + N-Acetyl-D-mannosamine <=> ADP + N-Acetyl-D-mannosamine 6-phosphate (R02705, EC 2.7.1.60). Catalysed by bifunctional UDP-N-acetylglucosamine 2-epimerase / N-acetylmannosamine kinase: 104491253.
3. N-Acetyl-D-mannosamine 6-phosphate => N-Acetylneuraminate 9-phosphate. N-Acetylneuraminate 9-phosphate + Orthophosphate <=> N-Acetyl-D-mannosamine 6-phosphate + Phosphoenolpyruvate + H2O (R04435, EC 2.5.1.56, 2.5.1.57). Catalysed by sialic acid synthase: NANS (104489142).
4. N-Acetylneuraminate 9-phosphate => N-Acetylneuraminate. N-Acetylneuraminate 9-phosphate + H2O <=> N-Acetylneuraminate + Orthophosphate (R01805, EC 3.1.3.29). Catalysed by N-acylneuraminate-9-phosphatase: NANP (104494280).
5. N-Acetylneuraminate <=> CMP-N-acetylneuraminate. CTP + N-Acetylneuraminate <=> Diphosphate + CMP-N-acetylneuraminate (R01117, EC 2.7.7.43). Catalysed by N-acylneuraminate/3-deoxy-D-glycero-D-galacto-nononate cytidylyltransferase: CMAS (104490738).
6. CMP-N-acetylneuraminate <=> CMP-N-glycoloylneuraminate. Reaction R01115. No gene is listed for this step.

Reaction sequence 2
1. D-Fructose 6-phosphate => D-Glucosamine 6-phosphate. L-Glutamine + D-Fructose 6-phosphate <=> L-Glutamate + D-Glucosamine 6-phosphate (R00768, EC 2.6.1.16). Catalysed by glutamine---fructose-6-phosphate transaminase (isomerizing): GFPT2 (104493269), GFPT1 (104501291).
2. D-Glucosamine 6-phosphate => N-Acetyl-D-glucosamine 6-phosphate. Acetyl-CoA + D-Glucosamine 6-phosphate <=> CoA + N-Acetyl-D-glucosamine 6-phosphate (R02058, EC 2.3.1.4). Catalysed by glucosamine-phosphate N-acetyltransferase: GNPNAT1 (104497890).
3. N-Acetyl-D-glucosamine 6-phosphate <=> N-Acetyl-alpha-D-glucosamine 1-phosphate (R08193, EC 5.4.2.3). Catalysed by phosphoacetylglucosamine mutase: PGM3 (104500638).
4. N-Acetyl-alpha-D-glucosamine 1-phosphate => UDP-N-acetyl-alpha-D-glucosamine. UTP + N-Acetyl-alpha-D-glucosamine 1-phosphate <=> Diphosphate + UDP-N-acetyl-alpha-D-glucosamine (R00416, EC 2.7.7.23). Catalysed by UDP-N-acetylglucosamine/UDP-N-acetylgalactosamine diphosphorylase: UAP1 (104489052).

Reaction sequence 3
1. alpha-D-Glucose => alpha-D-Glucose 6-phosphate. ATP + alpha-D-Glucose <=> ADP + alpha-D-Glucose 6-phosphate (R01786, EC 2.7.1.1). Catalysed by hexokinase: HK2 (104493166), HKDC1 (104495701), HK1 (104499385).
2. alpha-D-Glucose 6-phosphate => D-Glucose 1-phosphate. D-Glucose 1-phosphate <=> alpha-D-Glucose 6-phosphate (R00959, EC 5.4.2.2). Catalysed by phosphoglucomutase: PGM1 (104500147); phosphoglucomutase / phosphopentomutase: PGM2 (104501122).
3. D-Glucose 1-phosphate => UDP-glucose. UTP + D-Glucose 1-phosphate <=> Diphosphate + UDP-glucose (R00289, EC 2.7.7.9). Catalysed by UTP--glucose-1-phosphate uridylyltransferase: UGP2 (104499740).

Reaction sequence 4
1. D-Mannose => D-Mannose 6-phosphate. ATP + D-Mannose <=> ADP + D-Mannose 6-phosphate (R01326, EC 2.7.1.1). Catalysed by hexokinase: HK2, HKDC1, HK1.
2. D-Mannose 6-phosphate <=> D-Mannose 1-phosphate (R01818, EC 5.4.2.8). Catalysed by phosphomannomutase: PMM1 (104492747), PMM2 (104497996).
3. D-Mannose 1-phosphate => GDP-mannose. GTP + D-Mannose 1-phosphate <=> Diphosphate + GDP-mannose (R00885, EC 2.7.7.13). Catalysed by mannose-1-phosphate guanylyltransferase: GMPPA (104495983).

Reaction sequence 5
1. alpha-D-Galactose => alpha-D-Galactose 1-phosphate. ATP + alpha-D-Galactose <=> ADP + alpha-D-Galactose 1-phosphate (R01092, EC 2.7.1.6). Catalysed by galactokinase: GALK1 (104501350).
2. alpha-D-Galactose 1-phosphate => UDP-alpha-D-galactose. UDP-glucose + alpha-D-Galactose 1-phosphate <=> D-Glucose 1-phosphate + UDP-alpha-D-galactose (R00955, EC 2.7.7.12). Catalysed by UDPglucose--hexose-1-phosphate uridylyltransferase: GALT (104490318).

Reaction sequence 6 (genes listed for only part of it)
1. UDP-glucose => UDP-glucuronate. UDP-glucose + H2O + 2 NAD+ <=> UDP-glucuronate + 2 NADH + 2 H+ (R00286, EC 1.1.1.22). Catalysed by UDPglucose 6-dehydrogenase: UGDH (104501144).
2. UDP-glucuronate => UDP-D-xylose. UDP-glucuronate <=> UDP-D-xylose + CO2 (R01384, EC 4.1.1.35). Catalysed by UDP-glucuronate decarboxylase: UXS1 (104497182).
3. UDP-D-xylose <=> UDP-L-arabinose. Reaction R01473. No gene is listed for this step.

Further reactions
* dTDP-glucose => dTDP-4-oxo-6-deoxy-D-glucose. dTDP-glucose <=> dTDP-4-oxo-6-deoxy-D-glucose + H2O (R06513, EC 4.2.1.46). Catalysed by dTDP-glucose 4,6-dehydratase: TGDS (104494560).
* N-Acetyl-alpha-D-galactosamine 1-phosphate => UDP-N-acetyl-D-galactosamine. UTP + N-Acetyl-alpha-D-galactosamine 1-phosphate <=> Diphosphate + UDP-N-acetyl-D-galactosamine (R10183, EC 2.7.7.83). Catalysed by UDP-N-acetylglucosamine/UDP-N-acetylgalactosamine diphosphorylase: UAP1.
* D-Mannose 6-phosphate => 3-Deoxy-D-glycero-D-galacto-non-2-ulopyranosonate 9-phosphate. Phosphoenolpyruvate + D-Mannose 6-phosphate + H2O <=> 3-Deoxy-D-glycero-D-galacto-non-2-ulopyranosonate 9-phosphate + Orthophosphate (R11439, EC 2.5.1.132). Catalysed by sialic acid synthase: NANS.
* 3-Deoxy-D-glycero-D-galacto-non-2-ulopyranosonate => CMP-3-deoxy-D-glycero-D-galacto-non-2-ulopyranosonate. CTP + 3-Deoxy-D-glycero-D-galacto-non-2-ulopyranosonate <=> Diphosphate + CMP-3-deoxy-D-glycero-D-galacto-non-2-ulopyranosonate (R11441, EC 2.7.7.92). Catalysed by N-acylneuraminate/3-deoxy-D-glycero-D-galacto-nononate cytidylyltransferase: CMAS.
* GDP-4-dehydro-6-deoxy-D-mannose => GDP-L-fucose. GDP-L-fucose + NADP+ <=> GDP-4-dehydro-6-deoxy-D-mannose + NADPH + H+ (R05692, EC 1.1.1.271). Catalysed by GDP-L-fucose synthase: GFUS (104489481).
* UDP-glucose <=> UDP-alpha-D-galactose (R00291, EC 5.1.3.2). Catalysed by UDP-glucose 4-epimerase: GALE (104491051).
* L-Fucose 1-phosphate => GDP-L-fucose. GTP + L-Fucose 1-phosphate <=> Diphosphate + GDP-L-fucose (R01951, EC 2.7.7.30). Catalysed by fucose-1-phosphate guanylyltransferase: FPGT (104494401).
* alpha-D-Glucose 6-phosphate <=> D-Fructose 6-phosphate (R13199, EC 5.3.1.9). Catalysed by glucose-6-phosphate isomerase: GPI (104488091).
* D-Fructose => D-Fructose 6-phosphate. ATP + D-Fructose <=> ADP + D-Fructose 6-phosphate (R00760, EC 2.7.1.1). Catalysed by hexokinase: HK2, HKDC1, HK1.
* D-Glucosamine => D-Glucosamine 6-phosphate. ATP + D-Glucosamine <=> ADP + D-Glucosamine 6-phosphate (R01961, EC 2.7.1.1). Catalysed by hexokinase: HK2, HKDC1, HK1.
* N-Acetyl-D-galactosamine => N-Acetyl-alpha-D-galactosamine 1-phosphate. N-Acetyl-D-galactosamine + ATP <=> N-Acetyl-alpha-D-galactosamine 1-phosphate + ADP (R08967, EC 2.7.1.157). Catalysed by N-acetylgalactosamine kinase: GALK2 (104495036).

This pathway is Biosynthesis of nucleotide sugars - Buceros rhinoceros silvestris (rhinoceros hornbill).
KEGG pathway brhi01250
Class: Pathway map

Modules complete in this genome
* UDP-Glc biosynthesis, Glc => UDP-Glc (M00549)
* UDP-Gal biosynthesis, Gal => UDP-Gal (M00554)
* UDP-GlcNAc biosynthesis, eukaryotes, Fru-6P => UDP-GlcNAc (M00892)
* CMP-Neu5Ac/Neu5Gc biosynthesis, animals, UDP-GlcNAc => CMP-Neu5Ac => CMP-Neu5Gc (M00955)
* GDP-Man biosynthesis, Man => GDP-Man (M01015)
